Inositol phosphate metabolism in Anaeromyxobacter dehalogenans (strain 2CP-1 / ATCC BAA-258)
Subsystem of Path2Models BMID000000140385, a genome-scale metabolic model of Anaeromyxobacter dehalogenans (strain 2CP-1 / ATCC BAA-258). It holds 7 reactions and 11 genes.
The model assigns no subsystems; reactions are grouped by the KEGG pathway of their KEGG reaction, so a group may be only a fragment of its pathway. Arrows are two-way because the pipeline did not curate directions.

1. D-glyceraldehyde-3-phosphate aldose-ketose-isomerase, EC 5.3.1.1
   glycerone phosphate <-> D-glyceraldehyde 3-phosphate  (intracellular)
   Genes: A2cp1_2423 or MetaCyc_GH35_2453_MONOMER

2. 1D-myo-inositol-3-phosphate lyase (isomerizing), EC 5.5.1.4
   beta-D-glucose 6-phosphate(2-) <-> 1D-myo-inositol 3-phosphate(2-)  (intracellular)
   Genes: A2cp1_2420 or A2cp1_4302 or MetaCyc_GH35_2449_MONOMER or MetaCyc_GH35_4358_MONOMER

3. 1D-myo-Inositol 3-phosphate phosphohydrolase, EC 3.1.3.25
   H2O + 1D-myo-inositol 3-phosphate(2-) <-> myo-inositol + phosphate  (intracellular)
   Genes: A2cp1_3534 or MetaCyc_GH35_2700_MONOMER or MetaCyc_GH35_3583_MONOMER

4. 1D-myo-Inositol 4-phosphate phosphohydrolase, EC 3.1.3.25
   H2O + 1D-myo-inositol 4-phosphate(2-) <-> myo-inositol + phosphate  (intracellular)
   Genes: A2cp1_3534 or MetaCyc_GH35_3583_MONOMER

5. 1D-myo-Inositol 1-phosphate phosphohydrolase, EC 3.1.3.25
   H2O + 1D-myo-inositol 1-phosphate(2-) <-> myo-inositol + phosphate  (intracellular)
   Genes: A2cp1_3534 or MetaCyc_GH35_2700_MONOMER

6. 3-Oxopropanoate:NAD+ oxidoreductase (decarboxylating, CoA-acetylating), EC 1.2.1.-, 1.2.1.18, 1.2.1.27
   CoA + 3-oxopropanoate + NAD(+) <-> NADH(2-) + CO(2) + acetyl-CoA(4-)  (intracellular)
   Genes: A2cp1_1702 or MetaCyc_GH35_1720_MONOMER

7. 3-Oxopropanoate:NADP+ oxidoreductase (decarboxylating, CoA-acetylating), EC 1.2.1.-, 1.2.1.18
   CO(2) + acetyl-CoA(4-) + NADPH <-> CoA + 3-oxopropanoate + NADP(+)  (intracellular)
   Genes: A2cp1_1702